One subsystem of AGORA2 Escherichia coli MP021552 12, a genome-scale metabolic model of Escherichia coli MP021552 12, version 2.01: 37 reactions and 41 genes.

- 2-Aryl-2-methylmalonate + H+ <-> 2-Arylpropionate + CO2 in the cytosol. 2-Aryl-2-methylmalonate carboxy-lyase, encoded by ECMP02155212_RS12770 or WP_001283499.1.
- Aldophosphamide + H+ + NADH <-> Alcophosphamide + NAD+ in the cytosol. alcophosphamide:NAD+ oxidoreductase, encoded by WP_000855625.1 or ECMP02155212_RS18115 or ECMP02155212_RS06690 or ECMP02155212_RS17040 or ECMP02155212_RS23645 or ECMP02155212_RS03190 or WP_000737352.1.
- H2O + NAD+ + o-Formylbenzoic acid <-> 2 H+ + NADH + Phthalate in the cytosol. 2-carboxybenzaldehyde dehydrogenase, encoded by WP_001374335.1 or WP_001681646.1 or ECMP02155212_RS07600.
- Cyclohexylamine + H2O + O2 -> Cyclohexanone + Hydrogen peroxide + Ammonium in the cytosol. Cyclohexylamine:oxygen oxidoreductase (deaminating), encoded by WP_001094499.1 or ECMP02155212_RS11795.
- (1-Hydroxycyclohexan-1-yl)acetyl-CoA <-> Acetyl-CoA + Cyclohexanone + H+ in the cytosol. (1-Hydroxycyclohexan-1-yl)acetyl-CoA cyclohexanone-lyase, encoded by WP_001678071.1 or ECMP02155212_RS23520.
- Cyclohexa-1,5-dienecarbonyl-CoA + H2O <-> 6-Hydroxycyclohex-1-ene-1-carboxyl-CoA in the cytosol. Cyclohexa-1,5-dienecarbonyl-CoA hydro-lyase, encoded by WP_001680614.1.
- cis-3-Chloro-2-propene-1-ol + NAD+ <-> cis-3-Chloroallyl aldehyde + H+ + NADH in the cytosol. cis-3-Chloro-2-propene-1-ol:NAD+ oxidoreductase, encoded by ECMP02155212_RS18115 or WP_000855625.1 or ECMP02155212_RS06690 or WP_000737352.1 or ECMP02155212_RS23645 or ECMP02155212_RS03190 or ECMP02155212_RS17040.
- 3,4-Dichloroaniline + Malonyl-CoA <-> N-(3,4-Dichlorophenyl)-malonamate + CoA in the cytosol. Malonyl-CoA:3,4-dichloroaniline N-malonyltransferase, encoded by ECMP02155212_RS17110 or WP_000187896.1.
- Dichloromethane + H2O <-> 2 Hydrochloric Acid + formaldehyde in the cytosol. Dichloromethane chloride-lyase (chloride-hydrolysing), encoded by WP_001472584.1 or ECMP02155212_RS05615 or ECMP02155212_RS09495.
- formaldehyde + Mycothiol + NAD+ <-> H+ + NADH + S-Formylmycothiol in the cytosol. formaldehyde:NAD+ oxidoreductase (mycothiol-formylating), encoded by WP_001374335.1 or WP_001681646.1 or ECMP02155212_RS07600.
- 5,6-Dihydro-5-fluorouracil + H2O <-> alpha-Fluoro-beta-ureidopropionic acid + H+ in the cytosol. 5,6-dihydro-5-fluorouracil amidohydrolase, encoded by ECMP02155212_RS16940 or ECMP02155212_RS03770.
- 5-Deoxy-5-fluorocytidine + H2O + H+ <-> 5-Deoxy-5-fluorouridine + Ammonium in the cytosol. 5-deoxy-5-fluorocytidine aminohydrolase, encoded by ECMP02155212_RS22500.
- H2O + N-Formimino-L-aspartate <-> N-Formyl-L-aspartate + Ammonium in the cytosol. N-Formimino-L-aspartate iminohydrolase, encoded by ECMP02155212_RS22565.
- 5-Fluorodeoxyuridine + ATP <-> 5-Fluorodeoxyuridine monophosphate + ADP in the cytosol. ATP:5-fluorodeoxyuridine 5-phosphotransferase, encoded by WP_001173673.1.
- 5-Fluorouridine + ATP <-> 5-Fluorouridine monophosphate + ADP in the cytosol. ATP:5-fluorouridine 5-phosphotransferase, encoded by ECMP02155212_RS10825 or WP_000808373.1.
- 5-Fluorouracil + H+ + 5-Phospho-alpha-D-ribose 1-diphosphate <-> 5-Fluorouridine monophosphate + Diphosphate in the cytosol. 5-fluorouridine monophosphate:diphosphate phospho-alpha-D-ribosyl-transferase, encoded by ECMP02155212_RS13175 or WP_001681245.1.
- ATP + Guanidinoethyl methyl phosphate <-> ADP + H+ + N-Phosphoguanidinoethyl methyl phosphate in the cytosol. ATP:guanidinoethyyl-methyl-phosphate phosphotransferase, encoded by ECMP02155212_RS12160.
- 3-Hydroxybenzaldehyde + H2O + NADP+ <-> 3-Hydroxybenzoate + 2 H+ + NADPH in the cytosol. 3-hydroxybenzaldehyde:NADP+ oxidoreductase, encoded by WP_001374986.1.
- 4-Hydroxybenzoylformate + H+ <-> 4-Hydroxybenzaldehyde (iJN746) + CO2 in the cytosol. 4-Hydroxybenzoylformate carboxy-lyase, encoded by ECMP02155212_RS15740.
- Chloral Hydrate + H+ + NADH -> Trichloroethanol + H2O + NAD+ in the cytosol. Trichloroethanol:NAD+ Oxidoreductase (EC 1.1.1.1), encoded by WP_000855625.1 or ECMP02155212_RS06690 or ECMP02155212_RS18115 or WP_000737352.1 or ECMP02155212_RS23645 or ECMP02155212_RS03190 or ECMP02155212_RS17040. KEGG R07105.
- 2-Hydroxy-4-hydroxymethyl-benzaldehyde + H2O + NAD+ <-> 4-Hydroxymethylsalicylate + 2 H+ + NADH in the cytosol. 4-Hydroxymethylsalicylaldehyde: NAD+ Oxidoreductase, encoded by WP_001374335.1 or ECMP02155212_RS07600 or WP_001681646.1.
- 1-Hydroxy-2-naphthaldehyde + H2O + NAD+ <-> 1-Hydroxy-2-naphthoate + 2 H+ + NADH in the cytosol. 1-Hydroxy-2-naphthaldehyde: NAD+ Oxidoreductase, encoded by ECMP02155212_RS07600 or WP_001681646.1 or WP_001374335.1.
- 6-Oxo-2-hydroxycyclohexane-1-carboxyl-CoA + H2O <-> 3-Hydroxypimelyl-CoA + H+ in the cytosol. 2-hydroxy-6-oxocyclohexane-1-carbonyl-CoA hydrolase (decyclizing), encoded by WP_000425460.1 or ECMP02155212_RS23505 or ECMP02155212_RS13965.
- 4-Hydroxy-5-phenyltetrahydro-1,3-oxazin-2-one + NAD+ <-> 5-Phenyl-1,3-oxazinane-2,4-dione + H+ + NADH in the cytosol. 4-hydroxy-5-phenyltetrahydro-1,3-oxazin-2-one:NAD+ oxidoreductase, encoded by WP_000737352.1 or ECMP02155212_RS03190 or ECMP02155212_RS23645 or ECMP02155212_RS17040 or WP_000855625.1 or ECMP02155212_RS06690 or ECMP02155212_RS18115.
- 3-Isopropylbut-3-enoyl-CoA + H2O <-> 3-Isopropylbut-3-enoic acid + CoA + 2 H+ in the cytosol. 3-Isopropylbut-3-enoyl-CoA thioesterase, encoded by ECMP02155212_RS23505 or ECMP02155212_RS13965 or WP_000425460.1.
- 2-Oxocyclohexane-1-carbonyl-CoA + H2O <-> 2 H+ + Pimeloyl-CoA in the cytosol. 2-Ketocyclohexane-1-carboxyl-CoA Hydrolase, encoded by WP_000425460.1 or ECMP02155212_RS13965 or ECMP02155212_RS23505.
- H2O + NADP+ + p-Formyltoluene <-> 2 H+ + NADPH + Toluate in the cytosol. p-Methylbenzaldehyde:NADP+ oxidoreductase, encoded by WP_001374986.1.
- ATP + Deoxy-5-methylcytidylate <-> 5-Methyldeoxycytidine diphosphate + ADP in the cytosol. ATP:5-methyldeoxycytidine-5-phosphate phosphotransferase, encoded by WP_000224573.1.
- H2O + 2-Hydroxy-3-methylbenzaldehyde + NAD+ <-> 3-Methylsalicylate + 2 H+ + NADH in the cytosol. 3-Methylsalicylaldehyde: NAD+ Oxidoreductase, encoded by WP_001681646.1 or ECMP02155212_RS07600 or WP_001374335.1.
- 1-Naphthaldehyde + H2O + NAD+ <-> alpha-Naphthoic acid + 2 H+ + NADH in the cytosol. 1-Naphthaldehyde: NAD+ Oxidoreductase, encoded by WP_001374335.1 or ECMP02155212_RS07600 or WP_001681646.1.
- 2-Naphthaldehyde + H2O + NAD+ <-> beta-Naphthoic acid + 2 H+ + NADH in the cytosol. 2-Naphthaldehyde: NAD+ Oxidoreductase, encoded by ECMP02155212_RS07600 or WP_001681646.1 or WP_001374335.1.
- H2O + Penicillin <-> H+ + Penicilloic acid in the cytosol. Penicillin hydrolase, encoded by ECMP02155212_RS16940 or ECMP02155212_RS03770.
- H2O + Penicillin G -> Benzylpenicilloic acid + H+ in the cytosol. Penicillin G Hydrolase, encoded by ECMP02155212_RS16940 or ECMP02155212_RS03770.
- 2-Phenyl-1,3-propanediol monocarbamate + NAD+ <-> 3-Carbamoyl-2-phenylpropionaldehyde + H+ + NADH in the cytosol. 2-phenyl-1,3-propanediol monocarbamate:NAD+ oxidoreductase, encoded by ECMP02155212_RS06690 or WP_000855625.1 or ECMP02155212_RS18115 or ECMP02155212_RS17040 or WP_000737352.1 or ECMP02155212_RS03190 or ECMP02155212_RS23645.
- NAD+ + trans-3-Chloro-2-propene-1-ol <-> H+ + NADH + trans-3-Chloroallyl aldehyde in the cytosol. trans-3-Chloro-2-propene-1-ol:NAD+ oxidoreductase, encoded by ECMP02155212_RS18115 or WP_000855625.1 or ECMP02155212_RS06690 or ECMP02155212_RS17040 or WP_000737352.1 or ECMP02155212_RS23645 or ECMP02155212_RS03190.
- 6-Thioinosine 5-monophosphate + H2O + NAD+ <-> 6-Thioxanthine 5-monophosphate + H+ + NADH in the cytosol. 6-thioinosine 5-monophosphate:NAD+ oxidoreductase, encoded by WP_001681314.1.
- ATP + Viomycin <-> ADP + H+ + O-Phosphoviomycin in the cytosol. ATP:viomycin O-phosphotransferase, encoded by WP_000002907.1 or ECMP02155212_RS04410.

Subsystem: Xenobiotics metabolism